bin2.fa_assembly.RAST.mdl (vicru93/Community-scale-metabolic-modelling-in-AD): Methane metabolism
Organism: an organism or community that the file does not name
4 reactions and 10 genes.
The model file names no subsystems; reactions are grouped by the subsystem or pathway that their identifiers have in BiGG, VMH, KEGG or MetaCyc, so a group may be only a fragment of its pathway.

1. D-Fructose-1,6-bisphosphate 1-phosphohydrolase (rxn00549_c0), EC 3.1.3.11
   H2O + D-fructose-1,6-bisphosphate => Phosphate + D-fructose-6-phosphate  (cytosol)
   Genes: bin2.fa_assembly.RAST.CDS.1204 and bin2.fa_assembly.RAST.CDS.1204_mRNA

2. D-fructose-1,6-bisphosphate D-glyceraldehyde-3-phosphate-lyase (glycerone-phosphate-forming) (rxn00786_c0), EC 4.1.2.13
   D-fructose-1,6-bisphosphate <=> Glycerone-phosphate + Glyceraldehyde3-phosphate  (cytosol)
   Genes: (bin2.fa_assembly.RAST.CDS.2297 and bin2.fa_assembly.RAST.CDS.2297_mRNA) or (bin2.fa_assembly.RAST.CDS.1253 and bin2.fa_assembly.RAST.CDS.1253_mRNA)

3. Coenzyme B:coenzyme M:methanophenazine oxidoreductase (rxn03126_c0), EC 1.8.98.1
   H+ + CoM-S-S-CoB + Dihydromethanophenazine <=> CoM + HTP + Methanophenazine  (cytosol)
   Genes: bin2.fa_assembly.RAST.CDS.653_mRNA and bin2.fa_assembly.RAST.CDS.391 and bin2.fa_assembly.RAST.CDS.653 and bin2.fa_assembly.RAST.CDS.391_mRNA

4. S-(hydroxymethyl)glutathione synthase (rxn04791_c0), EC 4.4.1.22
   GSH + Formaldehyde <=> S-(Hydroxymethyl)glutathione  (cytosol)